Threonine and Lysine Metabolism in an organism or community that the file does not name
Subsystem of GCF_001425355 (apachecolab/GEM-Generation-Pipeline), a genome-scale metabolic model of an organism or community that the file does not name. It holds 15 reactions and 16 genes.
The model file names no subsystems; reactions are grouped by the subsystem or pathway that their identifiers have in BiGG, VMH, KEGG or MetaCyc, so a group may be only a fragment of its pathway.

1. Aspartate kinase, EC 2.7.2.4
   L-Aspartate + ATP <-> 4-Phospho-L-aspartate + ADP  (cytosol)
   Genes: WP_055987395.1 or WP_055988127.1
   Rhea 23776, 23777; KEGG R00480; MetaNetX MNXR96085

2. Aspartate-semialdehyde dehydrogenase, EC 1.2.1.11
   L-Aspartate 4-semialdehyde + NADP+ + Phosphate <-> 4-Phospho-L-aspartate + H+ + NADPH  (cytosol)
   Genes: WP_055985148.1
   Rhea 24284, 24285; KEGG R02291; MetaNetX MNXR96039

3. L-allo-threonine dehydrogenase, EC 1.1.1.381
   L-Allo-threonine + NADP+ <-> L-2-Amino-3-oxobutanoate + H+ + NADPH  (cytosol)
   Genes: WP_055985850.1
   Rhea 30055, 30056; KEGG R10851; MetaNetX MNXR96121

4. Homoserine dehydrogenase (NADPH), EC 1.1.1.3
   L-Homoserine + NADP+ <-> L-Aspartate 4-semialdehyde + H+ + NADPH  (cytosol)
   Genes: WP_055987395.1
   Rhea 15761, 15762; KEGG R01775; MetaNetX MNXR100734

5. Dihydrodipicolinate synthase
   L-Aspartate 4-semialdehyde + Pyruvate -> 2,3-Dihydrodipicolinate + 2 H2O + H+  (cytosol)
   Genes: WP_055982517.1
   Rhea 14845, 14846; MetaNetX MNXR125801

6. Dihydrodipicolinate reductase (NADPH), EC 1.3.1.26
   2,3-Dihydrodipicolinate + H+ + NADPH -> NADP+ + 2,3,4,5-Tetrahydrodipicolinate  (cytosol)
   Genes: WP_055982947.1
   MetaNetX MNXR134418

7. Tetrahydrodipicolinate succinylase, EC 2.3.1.117
   H2O + Succinyl-CoA + 2,3,4,5-Tetrahydrodipicolinate -> CoA + N-Succinyl-2-L-amino-6-oxoheptanedioate  (cytosol)
   Genes: WP_055986992.1 or WP_055987655.1
   Rhea 17325, 17326; KEGG R04365; MetaNetX MNXR104806

8. Succinyldiaminopimelate transaminase, EC 2.6.1.17
   2-Oxoglutarate + N-Succinyl-LL-2,6-diaminoheptanedioate <-> L-Glutamate + N-Succinyl-2-L-amino-6-oxoheptanedioate  (cytosol)
   Rhea 11960, 11961; KEGG R04475; MetaNetX MNXR104301

9. Homoserine kinase, EC 2.7.1.39
   ATP + L-Homoserine -> ADP + H+ + O-Phospho-L-homoserine  (cytosol)
   Genes: WP_055983927.1
   Rhea 13985, 13986; KEGG R01771; MetaNetX MNXR100737

10. Succinyl-diaminopimelate desuccinylase, EC 3.5.1.18
   H2O + N-Succinyl-LL-2,6-diaminoheptanedioate -> LL-2,6-Diaminoheptanedioate + Succinate  (cytosol)
   Genes: WP_055979834.1 or WP_055982615.1
   Rhea 22608, 22609; KEGG R02734; MetaNetX MNXR104300

11. Diaminopimelate epimerase, EC 5.1.1.7
   LL-2,6-Diaminoheptanedioate <-> Meso-2,6-Diaminoheptanedioate  (cytosol)
   Genes: WP_055979936.1
   Rhea 15393, 15394; KEGG R02735; MetaNetX MNXR97143

12. Diaminopimelate decarboxylase, EC 4.1.1.20
   Meso-2,6-Diaminoheptanedioate + H+ -> CO2 + L-Lysine  (cytosol)
   Genes: WP_185113812.1
   Rhea 15101, 15102; KEGG R00451; MetaNetX MNXR97141

13. Lysine decarboxylase, EC 4.1.1.18
   H+ + L-Lysine -> 1,5-Diaminopentane + CO2  (cytosol)
   Genes: WP_055985185.1
   Rhea 22352, 22353; KEGG R00462; MetaNetX MNXR101256

14. Threonine aldolase, EC 4.1.2.48, 4.1.2.5
   L-Threonine -> Acetaldehyde + Glycine  (cytosol)
   Genes: WP_055984656.1 or WP_055987128.1
   Rhea 19625, 19626; KEGG R00751; MetaNetX MNXR104833

15. L-allo-Threonine Aldolase
   L-Allo-threonine -> Acetaldehyde + Glycine  (cytosol)
   Genes: WP_055984656.1

Genes: WP_055985148.1, WP_055987395.1, WP_055988127.1, WP_055985850.1, WP_185113812.1, WP_055979936.1, WP_055982947.1, WP_055982517.1, WP_055983927.1, WP_055985185.1, WP_055979834.1, WP_055982615.1, WP_055986992.1, WP_055987655.1, WP_055984656.1, WP_055987128.1